One subsystem of 2014_06_19_bad_fd_off (marichards/methanococcus), a genome-scale metabolic model of an organism or community that the file does not name: 8 reactions and 5 genes.
The model file names no subsystems; reactions are grouped by the subsystem or pathway that their identifiers have in BiGG, VMH, KEGG or MetaCyc, so a group may be only a fragment of its pathway.

1. Acetyl-CoA:D-glucosamine-1-phosphate N-acetyltransferase, EC 2.3.1.157
   D-Glucosamine1-phosphate + Acetyl-CoA => H + N-Acetyl-D-glucosamine1-phosphate + CoA  (cytosol)
   Genes: mmp1076 and mmp1076

2. UTP:N-acetyl-alpha-D-glucosamine-1-phosphate uridylyltransferase, EC 2.7.7.23
   N-Acetyl-D-glucosamine1-phosphate + UTP <=> PPi + UDP-N-acetylglucosamine  (cytosol)
   Genes: mmp1076 and mmp1076

3. UDP-N-acetyl-D-glucosamine 4-epimerase, EC 5.1.3.2, 5.1.3.7
   UDP-N-acetylglucosamine <=> UDP-N-acetyl-D-galactosamine  (cytosol)
   Genes: mmp1090

4. UDP-N-acetyl-D-glucosamine 2-epimerase, EC 3.2.1.183, 5.1.3.14
   H2O + UDP-N-acetylglucosamine => UDP + N-Acetyl-D-mannosamine  (cytosol)
   Genes: mmp0705 or mmp0357

5. UDP-N-acetyl-D-glucosamine 2-epimerase, EC 5.1.3.14
   UDP-N-acetylglucosamine <=> UDP-N-acetyl-D-mannosamine  (cytosol)
   Genes: mmp0705 or mmp0357

6. Phosphoenolpyruvate:UDP-N-acetyl-D-glucosamine, EC 2.5.1.7
   Phosphoenolpyruvate + UDP-N-acetylglucosamine => H + Phosphate + UDP-N-acetylglucosamine_enolpyruvate  (cytosol)

7. UDP-N-acetylmuramate:NADP+ oxidoreductase, EC 1.1.1.158, 1.3.1.98
   H + NADPH + UDP-N-acetylglucosamine_enolpyruvate => NADP + UDP-MurNAc  (cytosol)

8. D-Glucosamine 1-phosphate 1,6-phosphomutase, EC 5.4.2.10
   D-Glucosamine1-phosphate <=> D-Glucosamine_phosphate  (cytosol)
   Genes: mmp1077

Genes: mmp1076, mmp1090, mmp1077, mmp0705, mmp0357

Subsystem: Amino sugar and nucleotide sugar metabolism